One subsystem of universe_draft (cdanielmachado/carveme), a genome-scale metabolic model of an organism or community that the file does not name: 21 reactions.
The model file names no subsystems; reactions are grouped by the subsystem or pathway that their identifiers have in BiGG, VMH, KEGG or MetaCyc, so a group may be only a fragment of its pathway.

reaction | equation | compartment | EC | gene rule | PMID
ATP synthase | 4 H+ [thylakoid] + ADP [chloroplast] + Phosphate [chloroplast] <=> H2O [thylakoid] + ATP [chloroplast] + 3 H+ [chloroplast] | several | 3.6.3.14 | - | -
Mehler reaction | H+ + NADPH + 0.5 O2 <=> H2O + NADP+ | cytosol | 1.6.3.2 | - | -
Succinate dehydrogenase (chloroplast) | FAD + Succinate <=> FADH2 + Fumarate | chloroplast | 1.3.5.1 | - | -
Succinate dehydrogenase (periplasm) | Succinate [cytosol] + Plastoquinone [periplasm] <=> Fumarate [cytosol] + Plastoquinol [periplasm] | several | - | - | -
Cytochrome b6/f complex | Plastoquinol [thylakoid] + 2 Plastocyanin(Cu2+) [thylakoid] + 2 H+ [chloroplast] <=> 4 H+ [thylakoid] + Plastoquinone [thylakoid] + 2 Plastocyanin(Cu+) [thylakoid] | several | - | - | -
Cytochrome b6/f complex | 2 H+ [cytosol] + Plastoquinol [thylakoid] + 2 Plastocyanin(Cu2+) [thylakoid] <=> 4 H+ [thylakoid] + Plastoquinone [thylakoid] + 2 Plastocyanin(Cu+) [thylakoid] | several | - | - | -
Cyclic Electron Flow | 2 Plastocyanin(Cu2+) [thylakoid] + Reduced ferredoxin [thylakoid] + 2 H+ [chloroplast] <=> 4 H+ [thylakoid] + 2 Plastocyanin(Cu+) [thylakoid] + Oxidized ferredoxin [thylakoid] | several | - | - | -
Ferredoxin---NADP+ reductase | Reduced ferredoxin [thylakoid] + NADP+ [chloroplast] <=> Oxidized ferredoxin [thylakoid] + H+ [chloroplast] + NADPH [chloroplast] | several | - | - | -
Photosystem I (blue light-activated) | 2 H+ + 2 Plastocyanin(Cu+) + Oxidized ferredoxin + 2 Photon (406 to 454 nm, indigo/blue) <=> 2 Plastocyanin(Cu2+) + Reduced ferredoxin | thylakoid | - | - | -
Photosystem I (red light-activated) | 2 H+ + 2 Plastocyanin(Cu+) + Oxidized ferredoxin + 2 Photon (662 to 691 nm, red) <=> 2 Plastocyanin(Cu2+) + Reduced ferredoxin | thylakoid | - | - | -
Cytochrome c oxidase, synechocystis (2 protons) | 4 H+ [cytosol] + 2 Plastocyanin(Cu+) [thylakoid] + 0.5 O2 [thylakoid] <=> 2 H+ [thylakoid] + 2 Plastocyanin(Cu2+) [thylakoid] + H2O [thylakoid] | several | - | - | -
Photosystem I (plastocyanin) | 2 Plastocyanin(Cu+) [thylakoid] + 2 Oxidized ferredoxin [cytosol] + 2 Photon [cytosol] <=> 2 Reduced ferredoxin [cytosol] + 2 Plastocyanin(Cu2+) [thylakoid] | several | - | - | -
Ferredoxin---NADP+ reductase | H+ + NADP+ + 2 Reduced ferredoxin <=> NADPH + 2 Oxidized ferredoxin | cytosol | 1.18.1.2 | - | -
Cyclic Electron Flow | 2 H+ [cytosol] + 2 Reduced ferredoxin [cytosol] + Plastoquinone [thylakoid] <=> Plastoquinol [thylakoid] + 2 Oxidized ferredoxin [cytosol] | several | - | - | -
Photosystem I (ferrocytochrome) | 2 Ferrocytochrome c6 [thylakoid] + 2 Oxidized ferredoxin [cytosol] + 2 Photon [cytosol] <=> 2 Reduced ferredoxin [cytosol] + 2 Ferricytochrome c6 [thylakoid] | several | - | - | -
Cytochrome b6/f complex | 2 H+ [cytosol] + 2 Ferricytochrome c6 [thylakoid] + Plastoquinol [thylakoid] <=> 4 H+ [thylakoid] + 2 Ferrocytochrome c6 [thylakoid] + Plastoquinone [thylakoid] | several | - | - | -
Cytochrome c oxidase, synechocystis (2 protons) | 4 H+ [cytosol] + 2 Ferrocytochrome c6 [thylakoid] + 0.5 O2 [thylakoid] <=> 2 H+ [thylakoid] + 2 Ferricytochrome c6 [thylakoid] + H2O [thylakoid] | several | - | - | -
Cytochrome oxidase bd (plastocianine-8  2 protons) (lumen) | Plastoquinol + 0.5 O2 <=> Plastoquinone + H2O | thylakoid | - | - | -
Photosystem II | 2 H+ [cytosol] + Plastoquinone [thylakoid] + H2O [thylakoid] + 2 Photon [cytosol] <=> 2 H+ [thylakoid] + Plastoquinol [thylakoid] + 0.5 O2 [thylakoid] | several | - | - | -
Photosystem II (blue light-activated) | 2 Plastoquinone + 2 H2O + 4 Photon (378 to 482 nm, violet/blue) <=> 2 Plastoquinol + O2 (Dummy metabolite to resolve Type IV path) | thylakoid | - | - | -
Photosystem II (red light-activated) | 2 Plastoquinone + 2 H2O + 4 Photon (659 to 684 nm, red) <=> 2 Plastoquinol + O2 (Dummy metabolite to resolve Type IV path) | thylakoid | - | - | -

Subsystem: Photosynthesis